A KEGG organism pathway
Organism: Brevundimonas sp. MF30-B (Prokaryotes > Bacteria > Alphaproteobacteria > Brevundimonas)
Projected from a reference pathway through KEGG orthologs, so not all of it need apply to this organism.
Only part of this genome's gene assignments is listed here.

Reactions:
- Palmitoyl-CoA => Hexadecanoic acid. Palmitoyl-CoA + H2O <=> CoA + Hexadecanoic acid (R01274, EC 3.1.2.2, 3.1.2.-). Catalysed by acyl-CoA thioesterase I: E4M01_11650; acyl-CoA thioesterase: E4M01_05495.

This pathway is Biosynthesis of unsaturated fatty acids - Brevundimonas sp. MF30-B.
KEGG pathway brf01040
Class: Metabolism > Lipid metabolism
